One subsystem of I48 (AGStecher/OMM12-Resource), a genome-scale metabolic model of Bacteroides caecimuris: 34 reactions and 5 genes.

- D-fructose-1-phosphate <=> Glycerone-phosphate + D-Glyceraldehyde in the cytosol. D-Fructose 1-phosphate D-glyceraldehyde-3-phosphate-lyase (EC 4.1.2.13, 4.1.2.7), encoded by QQR16828_1.
- D-fructose-1,6-bisphosphate <=> Glycerone-phosphate + Glyceraldehyde3-phosphate in the cytosol. D-fructose-1,6-bisphosphate D-glyceraldehyde-3-phosphate-lyase (glycerone-phosphate-forming) (EC 4.1.2.13, 4.1.2.7), encoded by QQR16828_1.
- Sedoheptulose 1,7-bisphosphate <=> Glycerone-phosphate + D-Erythrose4-phosphate in the cytosol. Sedoheptulose 1,7-bisphosphate D-glyceraldehyde-3-phosphate-lyase (EC 4.1.2.13, 4.1.2.7), encoded by QQR16828_1.
- 1,6-di-O-phosphonato-beta-D-fructofuranose <=> Glycerone-phosphate + Glyceraldehyde3-phosphate in the cytosol. beta-D-fructose-1,6-bisphosphate D-glyceraldehyde-3-phosphate-lyase (glycerone-phosphate-forming) (EC 4.1.2.13, 4.1.2.7), encoded by QQR16828_1.
- D-fructose-6-phosphate + Glyceraldehyde3-phosphate <=> D-Xylulose5-phosphate + D-Erythrose4-phosphate in the cytosol. D-Fructose 6-phosphate:D-glyceraldehyde-3-phosphate glycolaldehyde transferase (EC 2.2.1.1), encoded by QQR17870_1.
- D-Ribulose5-phosphate <=> D-Xylulose5-phosphate in the cytosol. D-Ribulose-5-phosphate 3-epimerase (EC 5.1.3.1), encoded by QQR18719_1.
- Glyceraldehyde3-phosphate + Sedoheptulose7-phosphate <=> ribose-5-phosphate + D-Xylulose5-phosphate in the cytosol. Sedoheptulose-7-phosphate:D-glyceraldehyde-3-phosphate glycolaldehyde transferase (EC 2.2.1.1), encoded by QQR17870_1.
- ribose-5-phosphate <=> D-Ribulose5-phosphate in the cytosol. D-ribose-5-phosphate aldose-ketose-isomerase (EC 5.3.1.6), no gene assigned.
- alpha-D-Ribose 5-phosphate <=> D-Ribulose5-phosphate in the cytosol. D-ribose-5-phosphate aldose-ketose-isomerase (EC 5.3.1.6), no gene assigned.
- ribose-5-phosphate + Aminofructose 6-phosphate <=> Sedoheptulose7-phosphate + Iminoerythrose 4-phosphate in the cytosol. sedoheptulose-7-phosphate:D-glyceraldehyde-3-phosphate glycolaldehydetransferase (EC 2.2.1.1), encoded by QQR17870_1.
- Glyceraldehyde3-phosphate + Sedoheptulose7-phosphate <=> D-fructose-6-phosphate + D-Erythrose4-phosphate in the cytosol. sedoheptulose-7-phosphate:D-glyceraldehyde-3-phosphate glyceronetransferase (EC 2.2.1.2), no gene assigned.
- ATP + D-fructose-6-phosphate => H+ + ADP + D-fructose-1,6-bisphosphate in the cytosol. ATP:D-fructose-6-phosphate 1-phosphotransferase (EC 2.7.1.11), encoded by QQR15664_1 or QQR16650_1.
- CTP + D-fructose-6-phosphate => H+ + CDP + D-fructose-1,6-bisphosphate in the cytosol. CTP:D-fructose-6-phosphate 1-phosphotransferase (EC 2.7.1.11), encoded by QQR15664_1 or QQR16650_1.
- UTP + D-fructose-6-phosphate => H+ + UDP + D-fructose-1,6-bisphosphate in the cytosol. UTP:D-fructose-6-phosphate 1-phosphotransferase (EC 2.7.1.11), encoded by QQR15664_1 or QQR16650_1.
- ITP + D-fructose-6-phosphate => H+ + IDP + D-fructose-1,6-bisphosphate in the cytosol. ITP:D-fructose-6-phosphate 1-phosphotransferase (EC 2.7.1.11), encoded by QQR15664_1 or QQR16650_1.
- Glyceraldehyde3-phosphate + 6-O-phosphonato-beta-D-fructofuranose <=> D-Xylulose5-phosphate + D-Erythrose4-phosphate in the cytosol. beta-D-Fructose 6-phosphate:D-glyceraldehyde-3-phosphate glycolaldehyde transferase (EC 2.2.1.1), encoded by QQR17870_1.
- TPP + D-Xylulose5-phosphate <=> Glyceraldehyde3-phosphate + 2-(1,2-Dihydroxyethyl)-TPP in the cytosol. D-xylulose-5-phosphate:thiamin diphosphate glycolaldehydetransferase (EC 2.2.1.3), encoded by QQR17870_1.
- Glyceraldehyde3-phosphate + Sedoheptulose7-phosphate <=> D-Xylulose5-phosphate + alpha-D-Ribose 5-phosphate in the cytosol. Sedoheptulose-7-phosphate:D-glyceraldehyde-3-phosphate glycolaldehyde transferase (EC 2.2.1.1), encoded by QQR17870_1.
- Aminofructose 6-phosphate + alpha-D-Ribose 5-phosphate <=> Sedoheptulose7-phosphate + Iminoerythrose 4-phosphate in the cytosol. sedoheptulose-7-phosphate:D-glyceraldehyde-3-phosphate glycolaldehydetransferase (EC 2.2.1.1), encoded by QQR17870_1.
- ATP + Sedoheptulose7-phosphate => H+ + ADP + Sedoheptulose 1,7-bisphosphate in the cytosol. ATP:Sedoheptulose 7-phosphate 1-phosphotransferase (EC 2.7.1.11), encoded by QQR15664_1 or QQR16650_1.
- CTP + Sedoheptulose7-phosphate => H+ + CDP + Sedoheptulose 1,7-bisphosphate in the cytosol. CTP:Sedoheptulose 7-phosphate 1-phosphotransferase (EC 2.7.1.11), encoded by QQR15664_1 or QQR16650_1.
- UTP + Sedoheptulose7-phosphate => H+ + UDP + Sedoheptulose 1,7-bisphosphate in the cytosol. UTP:Sedoheptulose 7-phosphate 1-phosphotransferase (EC 2.7.1.11), encoded by QQR15664_1 or QQR16650_1.
- ITP + Sedoheptulose7-phosphate => H+ + IDP + Sedoheptulose 1,7-bisphosphate in the cytosol. ITP:Sedoheptulose 7-phosphate 1-phosphotransferase (EC 2.7.1.11), encoded by QQR15664_1 or QQR16650_1.
- TPP + Sedoheptulose7-phosphate <=> ribose-5-phosphate + 2-(1,2-Dihydroxyethyl)-TPP in the cytosol. D-Sedoheptulose-7-phosphate:thiamin diphosphate glycolaldehydetransferase (EC 2.2.1.1), encoded by QQR17870_1.
- TPP + Sedoheptulose7-phosphate <=> 2-(1,2-Dihydroxyethyl)-TPP + alpha-D-Ribose 5-phosphate in the cytosol. D-Sedoheptulose-7-phosphate:thiamin diphosphate glycolaldehydetransferase (EC 2.2.1.1), encoded by QQR17870_1.
- ATP + D-Tagatose 6-phosphate => H+ + ADP + D-Tagatose 1,6-biphosphate in the cytosol. ATP:D-tagatose-6-phosphate 1-phosphotransferase (EC 2.7.1.11), encoded by QQR15664_1 or QQR16650_1.
- CTP + D-Tagatose 6-phosphate => H+ + CDP + D-Tagatose 1,6-biphosphate in the cytosol. CTP:D-Tagatose 6-phosphate 1-phosphotransferase (EC 2.7.1.11), encoded by QQR15664_1 or QQR16650_1.
- UTP + D-Tagatose 6-phosphate => H+ + UDP + D-Tagatose 1,6-biphosphate in the cytosol. UTP:D-Tagatose 6-phosphate 1-phosphotransferase (EC 2.7.1.11), encoded by QQR15664_1 or QQR16650_1.
- ITP + D-Tagatose 6-phosphate => H+ + IDP + D-Tagatose 1,6-biphosphate in the cytosol. ITP:D-Tagatose 6-phosphate 1-phosphotransferase (EC 2.7.1.11), encoded by QQR15664_1 or QQR16650_1.
- CTP + 6-O-phosphonato-beta-D-fructofuranose => H+ + CDP + 1,6-di-O-phosphonato-beta-D-fructofuranose in the cytosol. CTP:D-fructose-6-phosphate 1-phosphotransferase (EC 2.7.1.11), encoded by QQR15664_1 or QQR16650_1.
- UTP + 6-O-phosphonato-beta-D-fructofuranose => H+ + UDP + 1,6-di-O-phosphonato-beta-D-fructofuranose in the cytosol. UTP:D-fructose-6-phosphate 1-phosphotransferase (EC 2.7.1.11), encoded by QQR15664_1 or QQR16650_1.
- ITP + 6-O-phosphonato-beta-D-fructofuranose => H+ + IDP + 1,6-di-O-phosphonato-beta-D-fructofuranose in the cytosol. ITP:D-fructose-6-phosphate 1-phosphotransferase (EC 2.7.1.11), encoded by QQR15664_1 or QQR16650_1.
- ATP + 6-O-phosphonato-beta-D-fructofuranose => H+ + ADP + 1,6-di-O-phosphonato-beta-D-fructofuranose in the cytosol. ATP:D-fructose-6-phosphate 1-phosphotransferase (EC 2.7.1.11), encoded by QQR15664_1 or QQR16650_1.
- L-ribulose-5-phosphate <=> L-Xylulose 5-phosphate in the cytosol. Ribulose Phosphate 3 Epimerase (EC 5.1.3.1), encoded by QQR18719_1.

Genes: QQR15664_1, QQR16650_1, QQR17870_1, QQR16828_1, QQR18719_1

Subsystem: formaldehyde assimilation II (assimilatory RuMP Cycle)